One subsystem of EMBL GEMs Clostridium senegalense JC122 type strain JC122, a genome-scale metabolic model of Clostridium senegalense JC122 type strain JC122: 9 reactions and 5 genes.
The model file names no subsystems; reactions are grouped by the subsystem or pathway that their identifiers have in BiGG, VMH, KEGG or MetaCyc, so a group may be only a fragment of its pathway.

- Acetyl-CoA + H2O + 2,3,4,5-Tetrahydrodipicolinate -> CoA + N Acetyl L 2 amino 6 oxopimelate in the cytosol. Tetrahydrodipicolinate acetyltransferase (EC 2.3.1.-, 2.3.1.89), encoded by WP_010293601.1.
- L-Glutamate + N Acetyl L 2 amino 6 oxopimelate -> 2-Oxoglutarate + N6 Acetyl LL 2 6 diaminopimelate in the cytosol. Acetyl L L diaminopimelate aminotransferase, encoded by WP_010293110.1.
- H2O + N6 Acetyl LL 2 6 diaminopimelate <-> LL-2,6-Diaminoheptanedioate + Acetate in the cytosol. N6 acetyl LL 2 6 diaminoheptanedioate amidohydrolase, no gene assigned.
- D-Alanyl-D-alanine + H2O -> 2 D-Alanine in the extracellular space. D alanyl aminopeptidase (EC 3.4.13.22), encoded by WP_010297167.1.
- H2O + S-Ribosyl-L-homocysteine -> L-Homocysteine + D-Ribose in the cytosol. 5 deoxyribos 5 ylhomocysteinase (EC 4.4.1.21), no gene assigned.
- Reduced thioredoxin + L methionine R oxide -> H2O + L-Methionine + Oxidized thioredoxin in the cytosol. L methionine R oxide reductase  trdrd, encoded by WP_010296285.1.
- Hydrogen peroxide + L-Methionine -> H2O + L methionine R oxide in the cytosol. L methionine R oxide  H2O2, encoded by WP_010296285.1.
- Hydrogen peroxide + L-Methionine -> H2O + L Methionine S oxide in the cytosol. L methionine S oxide reductase  H2O2, encoded by WP_010297455.1.
- Reduced thioredoxin + L Methionine S oxide -> H2O + L-Methionine + Oxidized thioredoxin in the cytosol. L methionine S oxide reductase  trdrd (EC 1.8.4.13, 1.8.4.14), encoded by WP_010297455.1.

Genes: WP_010293601.1, WP_010293110.1, WP_010297167.1, WP_010296285.1, WP_010297455.1

Subsystem: Amino acids and related molecules